One subsystem of Path2Models BMID000000142665, a genome-scale metabolic model of Escherichia coli (strain 'clone D i14'): 42 reactions and 65 genes.
The model assigns no subsystems; reactions are grouped by the KEGG pathway of their KEGG reaction, so a group may be only a fragment of its pathway. Arrows are two-way because the pipeline did not curate directions.

- CoA + acetoacetyl-CoA(4-) <-> 2 acetyl-CoA(4-) in the intracellular. Acetyl-CoA:acetyl-CoA C-acetyltransferase (EC 2.3.1.16, 2.3.1.9), encoded by i14_2565 or i14_3160.
- dihydrolipoylprotein + acetyl-CoA(4-) <-> CoA + [Dihydrolipoyllysine-residue acetyltransferase] S-acetyldihydrolipoyllysine in the intracellular. acetyl-CoA:enzyme N6-(dihydrolipoyl)lysine S-acetyltransferase (EC 2.3.1.12), encoded by i14_0131 or i14_0130 or i14_0132 or i14_4620.
- H(+) + [Dihydrolipoyllysine-residue acetyltransferase] S-acetyldihydrolipoyllysine + Thiamine diphosphate <-> 2-Hydroxyethyl-ThPP + Enzyme N6-(lipoyl)lysine in the intracellular. R03270 (EC 1.2.4.1), encoded by i14_0130 or i14_0131 or i14_0132 or i14_4620.
- H(+) + H(+) + pyruvate + Thiamine diphosphate <-> CO(2) + 2-Hydroxyethyl-ThPP in the intracellular. pyruvate:thiamin diphosphate acetaldehydetransferase (decarboxylating) (EC 1.2.4.1, 2.2.1.6, 4.1.1.1), encoded by i14_0130 or i14_0085 or i14_0086 or i14_4187 or i14_4188 or i14_4281 or i14_4282 or i14_0131 or i14_0132 or i14_4620.
- CO(2) + ADP + phosphoenolpyruvate <-> ATP + oxaloacetate in the intracellular. ATP:oxaloacetate carboxy-lyase (transphosphorylating;phosphoenolpyruvate-forming) (EC 4.1.1.49), encoded by i14_3847 or i14_4506.
- H(+) + NADH(2-) + oxaloacetate <-> NAD(+) + (S)-malate in the intracellular. (S)-malate:NAD+ oxidoreductase (EC 1.1.1.299, 1.1.1.37, 1.1.1.38), encoded by i14_3674.
- H2O + fumarate(2-) <-> (S)-malate in the intracellular. (S)-malate hydro-lyase (fumarate-forming) (EC 4.2.1.2), encoded by i14_1823 or i14_1824 or i14_4712.
- NAD(+) + (S)-malate <-> NADH(2-) + CO(2) + pyruvate in the intracellular. (S)-malate:NAD+ oxidoreductase (decarboxylating) (EC 1.1.1.38, 1.1.1.39, 1.1.1.40, 4.1.1.3), encoded by i14_1735 or i14_2785.
- H(+) + oxaloacetate + phosphate <-> CO(2) + H2O + phosphoenolpyruvate in the intracellular. phosphate:oxaloacetate carboxy-lyase (adding phosphate;phosphoenolpyruvate-forming) (EC 4.1.1.31), encoded by i14_4506 or i14_3847.
- CO(2) + pyruvate + NADPH <-> NADP(+) + (S)-malate in the intracellular. (S)-Malate:NADP+ oxidoreductase(oxaloacetate-decarboxylating) (EC 1.1.1.38, 1.1.1.39, 1.1.1.40, 4.1.1.3), encoded by i14_2785.
- H(+) + FAD + (S)-malate <-> H(+) + FADH2 + oxaloacetate in the intracellular. (S)-Malate:(acceptor) oxidoreductase (EC 1.1.5.4, 1.1.99.16), encoded by i14_2551.
- pyruvate + (S)-malate <-> (S)-lactate + oxaloacetate in the intracellular. (S)-Lactate:oxaloacetate oxidoreductase (EC 1.1.99.7), encoded by i14_4091 or i14_4624.
- H(+) + NADH(2-) + pyruvate <-> (S)-lactate + NAD(+) in the intracellular. (S)-Lactate:NAD+ oxidoreductase (EC 1.1.1.27), encoded by i14_4624 or i14_4091.
- H2O + (S)-lactaldehyde + NAD(+) <-> 2 H(+) + NADH(2-) + (S)-lactate in the intracellular. (S)-lactaldehyde:NAD+ oxidoreductase (EC 1.2.1.-, 1.2.1.21, 1.2.1.22), encoded by i14_1666.
- 2 H(+) + pyruvate + 2 ferrocytochrome c <-> (S)-lactate + 2 ferricytochrome c in the intracellular. (S)-Lactate:ferricytochrome-c 2-oxidoreductase (EC 1.1.2.3), encoded by i14_4091 or i14_4624.
- H(+) + NADH(2-) + Enzyme N6-(lipoyl)lysine <-> dihydrolipoylprotein + NAD(+) in the intracellular. enzyme N6-(dihydrolipoyl)lysine:NAD+ oxidoreductase (EC 1.8.1.4), encoded by i14_0132 or i14_4620 or i14_0773 or i14_0774 or i14_4617 or i14_4619 or i14_0130 or i14_0131.
- H(+) + NADH(2-) + acetyl-CoA(4-) <-> CoA + acetaldehyde + NAD(+) in the intracellular. acetaldehyde:NAD+ oxidoreductase (CoA-acetylating) (EC 1.2.1.10), encoded by i14_1537 or i14_2777.
- H2O + methylglyoxal + NAD(+) <-> 2 H(+) + NADH(2-) + pyruvate in the intracellular. pyruvaldehyde:NAD+ oxidoreductase (EC 1.2.1.22, 1.2.1.23, 1.2.1.8), encoded by i14_1666.
- H(+) + NADH(2-) + pyruvate <-> (R)-lactate + NAD(+) in the intracellular. (R)-Lactate:NAD+ oxidoreductase (EC 1.1.1.28), encoded by i14_1652 or i14_2464.
- H(+) + (R)-lactate + glutathione <-> (R)-S-lactoylglutathionate(1-) + H2O in the intracellular. (R)-S-Lactoylglutathione hydrolase (EC 3.1.2.6), encoded by i14_0231.
- methylglyoxal + glutathione <-> (R)-S-lactoylglutathionate(1-) in the intracellular. (R)-S-Lactoylglutathione methylglyoxal-lyase (isomerizing) (EC 4.4.1.5), encoded by i14_1866.
- H(+) + NADH(2-) + methylglyoxal <-> NAD(+) + (R)-lactaldehyde in the intracellular. (R)-Lactaldehyde:NAD+ oxidoreductase (EC 1.1.1.21, 1.1.1.78, 1.1.1.79), encoded by i14_1181.
- pyruvate + ATP <-> H(+) + ADP + phosphoenolpyruvate in the intracellular. ATP:pyruvate 2-O-phosphotransferase (EC 2.7.1.40), encoded by i14_1893 or i14_2084 or i14_2836 or i14_1920.
- H2O + pyruvate + ATP <-> 2 H(+) + AMP + phosphoenolpyruvate + phosphate in the intracellular. ATP:pyruvate,water phosphotransferase (EC 2.7.9.2), encoded by i14_1920 or i14_1893 or i14_2084.
- pyruvate + ribonucleoside triphosphate <-> ribonucleoside diphosphate + phosphoenolpyruvate in the intracellular. NTP:pyruvate O2-phosphotransferase (EC 2.7.1.40), encoded by i14_1893 or i14_2084 or i14_1920.
- H(+) + oxaloacetate + GTP <-> CO(2) + GDP(2-) + phosphoenolpyruvate in the intracellular. GTP:oxaloacetate carboxy-lyase (adding GTP;phosphoenolpyruvate-forming) (EC 4.1.1.32), encoded by i14_3847 or i14_4506.
- H2O + pyruvate + Ubiquinone <-> CO(2) + acetate + Ubiquinol in the intracellular. pyruvate:ubiquinone oxidoreductase (EC 1.2.5.1), encoded by i14_0920.
- acetyl phosphate(2-) + ADP <-> acetate + ATP in the intracellular. ATP:acetate phosphotransferase (EC 2.7.2.1, 2.7.2.15), encoded by i14_2637.
- H(+) + acetate + ATP <-> diphosphate(3-) + acetyl AMP in the intracellular. ATP:acetate adenylyltransferase (EC 6.2.1.1), encoded by i14_4648.
- H(+) + AMP + acetyl-CoA(4-) <-> CoA + acetyl AMP in the intracellular. acetyl adenylate:CoA acetyltransferase (EC 6.2.1.1), encoded by i14_4648.
- acetyl phosphate(2-) + phosphate <-> diphosphate(3-) + acetate in the intracellular. diphosphate:acetate phosphotransferase (EC 2.7.2.12), encoded by i14_2637.
- H2O + acetyl phosphate(2-) <-> H(+) + acetate + phosphate in the intracellular. Acetyl phosphate phosphohydrolase (EC 3.6.1.7), encoded by i14_1013.
- CoA + acetate + ATP <-> acetyl-CoA(4-) + ADP + phosphate in the intracellular. Acetate:CoA ligase (ADP-forming) (EC 6.2.1.13), encoded by i14_4648.
- H2O + acetyl-CoA(4-) + 3-methyl-2-oxobutanoate <-> H(+) + CoA + (2S)-2-isopropylmalate(2-) in the intracellular. acetyl-CoA:3-methyl-2-oxobutanoate C-acetyltransferase (thioester-hydrolysing, carboxymethyl-forming) (EC 2.3.3.13, 4.1.3.12), encoded by i14_0081.
- CoA + acetyl phosphate(2-) <-> acetyl-CoA(4-) + phosphate in the intracellular. acetyl-CoA:phosphate acetyltransferase (EC 2.3.1.8), encoded by i14_2638 or i14_2780.
- CoA + pyruvate <-> acetyl-CoA(4-) + formate in the intracellular. Acetyl-CoA:formate C-acetyltransferase (EC 1.97.1.4, 2.3.1.54), encoded by i14_0872 or i14_0952 or i14_3560 or i14_4501 or i14_0130 or i14_0131 or i14_0132 or i14_4620.
- H2O + acetyl-CoA(4-) + glyoxylate <-> H(+) + CoA + (S)-malate in the intracellular. acetyl-CoA:glyoxylate C-acetyltransferase (thioester-hydrolysing, carboxymethyl-forming) (EC 2.3.3.9, 4.1.3.2), encoded by i14_3396 or i14_4561.
- H(+) + oxaloacetate + NADPH <-> NADP(+) + (S)-malate in the intracellular. (S)-malate:NADP+ oxidoreductase (EC 1.1.1.299, 1.1.1.82), encoded by i14_3674.
- H(+) + malonyl-CoA(5-) + ADP + phosphate <-> acetyl-CoA(4-) + ATP + bicarbonate in the intracellular. Acetyl-CoA:carbon-dioxide ligase (ADP-forming) (EC 6.4.1.2), encoded by i14_0205 or i14_2658 or i14_3693 or i14_3694.
- H(+) + CO(2) + reduced ferredoxin + acetyl-CoA(4-) <-> CoA + oxidized ferredoxin + pyruvate in the intracellular. pyruvate:ferredoxin 2-oxidoreductase (CoA-acetylating) (EC 1.2.7.-, 1.2.7.1), encoded by i14_0130 or i14_0131 or i14_0132 or i14_0872 or i14_0952 or i14_3560 or i14_4501 or i14_4620 or i14_1648.
- H(+) + CO(2) + phosphoenolpyruvate + IDP <-> ITP(3-) + oxaloacetate in the intracellular. ITP:oxaloacetate carboxy-lyase (adding ITP; phosphoenolpyruvate-forming) (EC 4.1.1.32, 4.1.1.49), encoded by i14_3847 or i14_4506.
- succinate(2-) + Ubiquinone <-> Ubiquinol + fumarate(2-) in the intracellular. Succinate:ubiquinone oxidoreductase (EC 1.3.5.1), encoded by i14_0769 or i14_0770 or i14_0771 or i14_0772 or i14_4747 or i14_4748 or i14_4749 or i14_4750.

Subsystem: Pyruvate metabolism